Cholesterol Metabolism in an organism or community that the file does not name
Subsystem of iMK_draft04 (jdtibochab/sensitivityAnalysis), a genome-scale metabolic model of an organism or community that the file does not name. It holds 3 reactions and 4 genes.
The model file names no subsystems; reactions are grouped by the subsystem or pathway that their identifiers have in BiGG, VMH, KEGG or MetaCyc, so a group may be only a fragment of its pathway.

- Hydroxymethylglutaryl CoA C27H39N7O20P3S -> Acetyl-CoA + Acetoacetate in the peroxisome/glyoxysome. Hydroxymethylglutaryl-CoA lyase (EC 4.1.3.4), encoded by CylT004574-RA or CylT013177-RA.
- H+ + NADPH + O2 + 5alpha-Cholest-7-en-3beta-ol -> NADP+ + 2 H2O + Cholesta-5,7-dien-3beta-ol in the endoplasmic reticulum. Lathosterol oxidase (EC 1.14.21.6), encoded by CylT005963-RA.
- ATP C10H12N5O13P3 + R Mevalonate -> H+ + ADP + R 5 Phosphomevalonate in the peroxisome/glyoxysome. Mevalonate kinase (atp) (EC 2.7.1.36), encoded by CylT019672-RA.

Genes: CylT004574-RA, CylT013177-RA, CylT005963-RA, CylT019672-RA